BiGGr 562_19823: Methionine Metabolism
Organism: Escherichia coli (genome 562.19823)
14 reactions and 10 genes.
The model file names no subsystems; reactions are grouped by the subsystem or pathway that their identifiers have in BiGG, VMH, KEGG or MetaCyc, so a group may be only a fragment of its pathway.

1. homoserine O-succinyltransferase, EC 2.3.1.46
   L-homoserine + succinyl-CoA(5-) => coenzyme A(4-) + O-succinyl-L-homoserinate(1-)  (cytosol)
   Genes: NOBPDFOK_05084

2. L-amino acid N-acyltransferase
   acetyl-CoA(4-) + L-methionine <=> N-acetyl-L-methionine(1-) + coenzyme A(4-) + hydron  (cytosol)
   Genes: NOBPDFOK_03126

3. O-succinylhomoserine lyase (L-cysteine), EC 2.5.1.48
   L-cysteine zwitterion + O-succinyl-L-homoserinate(1-) => L-cystathionine + hydron + succinate(2-)  (cytosol)
   Genes: NOBPDFOK_05159

4. cystathionine b-lyase, EC 4.4.1.8
   L-cystathionine + H2O => L-homocysteine zwitterion + ammonium + pyruvate  (cytosol)
   Genes: NOBPDFOK_01389 or NOBPDFOK_02935

5. homocysteine S-methyltransferase, EC 2.1.1, 2.1.1.10
   (S)-S-adenosyl-L-methionine + L-homocysteine zwitterion => S-adenosyl-L-homocysteine zwitterion + hydron + L-methionine  (cytosol)
   Genes: GAP

6. S-adenosylhomocysteine nucleosidase, EC 3.2.2.9
   S-adenosyl-L-homocysteine zwitterion + H2O => adenine + S-(5-deoxy-D-ribos-5-yl)-L-homocysteine  (cytosol)
   Genes: NOBPDFOK_04446

7. S-ribosylhomocysteine cleavage enzyme, EC 4.4.1.21
   S-(5-deoxy-D-ribos-5-yl)-L-homocysteine => (S)-4,5-dihydroxypentane-2,3-dione + L-homocysteine zwitterion  (cytosol)
   Genes: NOBPDFOK_01764

8. autoinducer-2 kinase
   ATP(4-) + (S)-4,5-dihydroxypentane-2,3-dione => ADP(3-) + (2S)-2-hydroxy-3,4-diketopentyl phosphate(2-) + hydron  (cytosol)
   Genes: NOBPDFOK_03061

9. 4,5-dihydroxy-2,3-pentanedione cyclization (spontaneous)
   (S)-4,5-dihydroxypentane-2,3-dione => (2R,4S)-2-methyl-2,4-dihydroxydihydrofuran-3-one  (cytosol)
   Genes: GAP

10. (2R,4S)-2-methyl-2,3,3,4-tetrahydroxytetrahydrofuran synthesis (spontaneous)
   H2O + (2R,4S)-2-methyl-2,4-dihydroxydihydrofuran-3-one => (2R,4S)-2-methyltetrahydrofuran-2,3,3,4-tetrol  (cytosol)
   Genes: GAP

11. Homocysteine Methyltransferase, EC 2.1.1.10
   L-homocysteine zwitterion + S-methyl-L-methionine => hydron + 2 L-methionine  (cytosol)
   Genes: GAP

12. methionine adenosyltransferase, EC 2.5.1.6
   ATP(4-) + H2O + L-methionine => (S)-S-adenosyl-L-methionine + phosphate + diphosphate(3-)  (cytosol)
   Genes: NOBPDFOK_01463

13. methionine oxidation (spontaneous)
   hydrogen peroxide + L-methionine => H2O + L-methionine (S)-S-oxide  (cytosol)
   Genes: GAP

14. methionine oxidation 2 (spontaneous)
   hydrogen peroxide + L-methionine => H2O + L-methionine (R)-S-oxide  (cytosol)
   Genes: GAP